Transport, Inner Membrane in an organism or community that the file does not name (part 1 of 2)
Subsystem of C1R06 (sirno/niche_expansion_data), a genome-scale metabolic model of an organism or community that the file does not name. It holds 182 reactions and 144 genes.
The model file names no subsystems; reactions are grouped by the subsystem or pathway that their identifiers have in BiGG, VMH, KEGG or MetaCyc, so a group may be only a fragment of its pathway.

- 1,2-Diacyl-sn-glycerol (ditetradec-7-enoyl, n-C14:1) [periplasm] → 1,2-Diacyl-sn-glycerol (ditetradec-7-enoyl, n-C14:1) [cytosol]. 1,2 diacylglycerol transport via flipping (periplasm to cytoplasm, n-C14:1), no gene assigned.
- 1,2-Diacyl-sn-glycerol (dihexadec-9-enoyl, n-C16:1) [periplasm] → 1,2-Diacyl-sn-glycerol (dihexadec-9-enoyl, n-C16:1) [cytosol]. 1,2 diacylglycerol transport via flipping (periplasm to cytoplasm, n-C16:1), no gene assigned.
- 1,2-Diacyl-sn-glycerol (dioctadec-11-enoyl, n-C18:1) [periplasm] → 1,2-Diacyl-sn-glycerol (dioctadec-11-enoyl, n-C18:1) [cytosol]. 1,2 diacylglycerol transport via flipping (periplasm to cytoplasm, n-C18:1), no gene assigned.
- 2-Acyl-sn-glycero-3-phosphoethanolamine (n-C12:0) [periplasm] → 2-Acyl-sn-glycero-3-phosphoethanolamine (n-C12:0) [cytosol]. 2-Acyl-sn-glycero-3-phosphoethanolamine (n-C12:0) transporter via facilitated diffusion (periplasm), no gene assigned.
- 2-Acyl-sn-glycero-3-phosphoethanolamine (n-C14:0) [periplasm] → 2-Acyl-sn-glycero-3-phosphoethanolamine (n-C14:0) [cytosol]. 2-Acyl-sn-glycero-3-phosphoethanolamine (n-C14:0) transporter via facilitated diffusion (periplasm), no gene assigned.
- 2-Acyl-sn-glycero-3-phosphoethanolamine (n-C14:1) [periplasm] → 2-Acyl-sn-glycero-3-phosphoethanolamine (n-C14:1) [cytosol]. 2-Acyl-sn-glycero-3-phosphoethanolamine (n-C14:1) transporter via facilitated diffusion (periplasm), no gene assigned.
- 2-Acyl-sn-glycero-3-phosphoethanolamine (n-C16:1) [periplasm] → 2-Acyl-sn-glycero-3-phosphoethanolamine (n-C16:1) [cytosol]. 2-Acyl-sn-glycero-3-phosphoethanolamine (n-C16:1) transporter via facilitated diffusion (periplasm), no gene assigned.
- 2-Acyl-sn-glycero-3-phosphoethanolamine (n-C18:1) [periplasm] → 2-Acyl-sn-glycero-3-phosphoethanolamine (n-C18:1) [cytosol]. 2-Acyl-sn-glycero-3-phosphoethanolamine (n-C18:1) transporter via facilitated diffusion (periplasm), no gene assigned.
- 2-Acyl-sn-glycero-3-phosphoglycerol (n-C12:0) [periplasm] → 2-Acyl-sn-glycero-3-phosphoglycerol (n-C12:0) [cytosol]. 2-Acyl-sn-glycero-3-phosphoglycerol (n-C12:0) transporter via facilitated diffusion (periplasm), no gene assigned.
- 2-Acyl-sn-glycero-3-phosphoglycerol (n-C14:0) [periplasm] → 2-Acyl-sn-glycero-3-phosphoglycerol (n-C14:0) [cytosol]. 2-Acyl-sn-glycero-3-phosphoglycerol (n-C14:0) transporter via facilitated diffusion (periplasm), no gene assigned.
- 2-Acyl-sn-glycero-3-phosphoglycerol (n-C14:1) [periplasm] → 2-Acyl-sn-glycero-3-phosphoglycerol (n-C14:1) [cytosol]. 2-Acyl-sn-glycero-3-phosphoglycerol (n-C14:1) transporter via facilitated diffusion (periplasm), no gene assigned.
- 2-Acyl-sn-glycero-3-phosphoglycerol (n-C16:0) [periplasm] → 2-Acyl-sn-glycero-3-phosphoglycerol (n-C16:0) [cytosol]. 2-Acyl-sn-glycero-3-phosphoglycerol (n-C16:0) transporter via facilitated diffusion (periplasm), no gene assigned.
- 2-Acyl-sn-glycero-3-phosphoglycerol (n-C16:1) [periplasm] → 2-Acyl-sn-glycero-3-phosphoglycerol (n-C16:1) [cytosol]. 2-Acyl-sn-glycero-3-phosphoglycerol (n-C16:1) transporter via facilitated diffusion (periplasm), no gene assigned.
- 2-Acyl-sn-glycero-3-phosphoglycerol (n-C18:0) [periplasm] → 2-Acyl-sn-glycero-3-phosphoglycerol (n-C18:0) [cytosol]. 2-Acyl-sn-glycero-3-phosphoglycerol (n-C18:0) transporter via facilitated diffusion (periplasm), no gene assigned.
- 2-Acyl-sn-glycero-3-phosphoglycerol (n-C18:1) [periplasm] → 2-Acyl-sn-glycero-3-phosphoglycerol (n-C18:1) [cytosol]. 2-Acyl-sn-glycero-3-phosphoglycerol (n-C18:1) transporter via facilitated diffusion (periplasm), no gene assigned.
- H+ [periplasm] + 3-Methylbutanoic acid [periplasm] → H+ [cytosol] + 3-Methylbutanoic acid [cytosol]. H+/Isovalerate symport (periplasm), encoded by SEED_fig_6666666_304724_peg_2701 or SEED_fig_6666666_304724_peg_3913.
- Sodium [periplasm] + 3-Methylbutanoic acid [periplasm] → Sodium [cytosol] + 3-Methylbutanoic acid [cytosol]. Na+/Isovalerate symport (periplasm), encoded by SEED_fig_6666666_304724_peg_2701 or SEED_fig_6666666_304724_peg_3913.
- H+ [periplasm] + 4-Hydroxybenzaldehyde [periplasm] → H+ [cytosol] + 4-Hydroxybenzaldehyde [cytosol]. 4-hydroxybenzoaldehyde transport in via proton symport  (periplasm), no gene assigned.
- H+ [periplasm] + 4-Hydroxyphenylacetate [periplasm] → H+ [cytosol] + 4-Hydroxyphenylacetate [cytosol]. 4 hydroxyphenylacetate transport in via proton symport periplasm, encoded by SEED_fig_6666666_304724_peg_229.
- Acetoacetate [periplasm] + H+ [periplasm] ⇌ Acetoacetate [cytosol] + H+ [cytosol]. Acetoacetate transport via proton symport  (periplasm), encoded by SEED_fig_6666666_304724_peg_312.
- Phosphoenolpyruvate [cytosol] + N-Acetyl-D-glucosamine [periplasm] → N-Acetyl-D-glucosamine 6-phosphate [cytosol] + Pyruvate [cytosol]. N-Acetyl-D-glucosamine transport via PEP:Pyr PTS  (periplasm), encoded by SEED_fig_6666666_304724_peg_2911 or (SEED_fig_6666666_304724_peg_1510 and SEED_fig_6666666_304724_peg_2911).
- H+ [periplasm] + Pyruvate [periplasm] ⇌ H+ [cytosol] + Pyruvate [cytosol]. Pyruvate reversible transport via proton symport (periplasm), encoded by SEED_fig_6666666_304724_peg_2701 or SEED_fig_6666666_304724_peg_3913.
- Acetate [periplasm] + H+ [periplasm] ⇌ Acetate [cytosol] + H+ [cytosol]. Acetate reversible transport via proton symport (periplasm), encoded by SEED_fig_6666666_304724_peg_2701 or SEED_fig_6666666_304724_peg_3913.
- Acetate [periplasm] + Sodium [periplasm] ⇌ Acetate [cytosol] + Sodium [cytosol]. Na+/Acetate symport (periplasm), encoded by SEED_fig_6666666_304724_peg_2701 or SEED_fig_6666666_304724_peg_3913.
- Adenine [periplasm] + H+ [periplasm] ⇌ Adenine [cytosol] + H+ [cytosol]. Adenine transport via proton symport (reversible) (periplasm), encoded by SEED_fig_6666666_304724_peg_705.
- ATP [cytosol] + H2O [cytosol] + L-Alanine [periplasm] → ADP [cytosol] + L-Alanine [cytosol] + H+ [cytosol] + Phosphate [cytosol]. L-alanine transport via ABC system (periplasm), encoded by SEED_fig_6666666_304724_peg_3559 or (SEED_fig_6666666_304724_peg_3095 and SEED_fig_6666666_304724_peg_3098 and SEED_fig_6666666_304724_peg_3099) or (SEED_fig_6666666_304724_peg_3095 and SEED_fig_6666666_304724_peg_3096 and SEED_fig_6666666_304724_peg_3098 and SEED_fig_6666666_304724_peg_3099) or (SEED_fig_6666666_304724_peg_3095 and SEED_fig_6666666_304724_peg_3097 and SEED_fig_6666666_304724_peg_3098 and SEED_fig_6666666_304724_peg_3099) or (SEED_fig_6666666_304724_peg_3096 and SEED_fig_6666666_304724_peg_3097 and SEED_fig_6666666_304724_peg_3098 and SEED_fig_6666666_304724_peg_3099) or (SEED_fig_6666666_304724_peg_3095 and SEED_fig_6666666_304724_peg_3096 and SEED_fig_6666666_304724_peg_3097 and SEED_fig_6666666_304724_peg_3098 and SEED_fig_6666666_304724_peg_3099).
- ATP [cytosol] + H2O [cytosol] + D-Alanyl-D-alanine [periplasm] → ADP [cytosol] + D-Alanyl-D-alanine [cytosol] + H+ [cytosol] + Phosphate [cytosol]. D-alanyl-D-alanine (DalaDala) transport via ABC system (periplasm), encoded by SEED_fig_6666666_304724_peg_1563 or SEED_fig_6666666_304724_peg_982 or (SEED_fig_6666666_304724_peg_1563 and SEED_fig_6666666_304724_peg_3791) or (SEED_fig_6666666_304724_peg_1563 and SEED_fig_6666666_304724_peg_982) or (SEED_fig_6666666_304724_peg_3791 and SEED_fig_6666666_304724_peg_982) or (SEED_fig_6666666_304724_peg_724 and SEED_fig_6666666_304724_peg_982) or (SEED_fig_6666666_304724_peg_1563 and SEED_fig_6666666_304724_peg_3791 and SEED_fig_6666666_304724_peg_3792) or (SEED_fig_6666666_304724_peg_1563 and SEED_fig_6666666_304724_peg_3791 and SEED_fig_6666666_304724_peg_982) or (SEED_fig_6666666_304724_peg_1563 and SEED_fig_6666666_304724_peg_3792 and SEED_fig_6666666_304724_peg_982) or (SEED_fig_6666666_304724_peg_3791 and SEED_fig_6666666_304724_peg_724 and SEED_fig_6666666_304724_peg_982) or (SEED_fig_6666666_304724_peg_3793 and SEED_fig_6666666_304724_peg_3794 and SEED_fig_6666666_304724_peg_913) or (SEED_fig_6666666_304724_peg_3790 and SEED_fig_6666666_304724_peg_3793 and SEED_fig_6666666_304724_peg_3794 and SEED_fig_6666666_304724_peg_983) or (SEED_fig_6666666_304724_peg_3790 and SEED_fig_6666666_304724_peg_3792 and SEED_fig_6666666_304724_peg_3793 and SEED_fig_6666666_304724_peg_3794 and SEED_fig_6666666_304724_peg_983).
- Arsenite [cytosol] + Sodium [periplasm] → Sodium [cytosol] + Arsenite [periplasm]. Arsenite transporter via sodium antiport (periplasm), encoded by SEED_fig_6666666_304724_peg_1298.
- ATP [cytosol] + H2O [cytosol] + L-Aspartate [periplasm] → ADP [cytosol] + L-Aspartate [cytosol] + H+ [cytosol] + Phosphate [cytosol]. L-aspartate transport via ABC system (periplasm) (EC 3.6.3.21), encoded by SEED_fig_6666666_304724_peg_1334 or SEED_fig_6666666_304724_peg_1340 or (SEED_fig_6666666_304724_peg_1332 and SEED_fig_6666666_304724_peg_1340) or (SEED_fig_6666666_304724_peg_1447 and SEED_fig_6666666_304724_peg_1448 and SEED_fig_6666666_304724_peg_1449 and SEED_fig_6666666_304724_peg_1450).
- L-Aspartate [periplasm] + H+ [periplasm] → L-Aspartate [cytosol] + H+ [cytosol]. L-aspartate transport in via proton symport (periplasm), encoded by SEED_fig_6666666_304724_peg_747.
- ATP [cytosol] + H2O [cytosol] + Bicarbonate [periplasm] → ADP [cytosol] + H+ [cytosol] + Bicarbonate [cytosol] + Phosphate [cytosol]. Bicarbonate transport via ABC system (periplasm), encoded by SEED_fig_6666666_304724_peg_2720 and SEED_fig_6666666_304724_peg_2721.
- ATP [cytosol] + H2O [cytosol] + Butanesulfonate [periplasm] → ADP [cytosol] + Butanesulfonate [cytosol] + H+ [cytosol] + Phosphate [cytosol]. Butanesulfonate transport via ABC system (periplasm), encoded by SEED_fig_6666666_304724_peg_2169 or SEED_fig_6666666_304724_peg_2171 or SEED_fig_6666666_304724_peg_2178 or SEED_fig_6666666_304724_peg_2669 or (SEED_fig_6666666_304724_peg_2171 and SEED_fig_6666666_304724_peg_2669) or (SEED_fig_6666666_304724_peg_2178 and SEED_fig_6666666_304724_peg_2179) or (SEED_fig_6666666_304724_peg_2178 and SEED_fig_6666666_304724_peg_3134) or (SEED_fig_6666666_304724_peg_2177 and SEED_fig_6666666_304724_peg_2178 and SEED_fig_6666666_304724_peg_2179) or (SEED_fig_6666666_304724_peg_2178 and SEED_fig_6666666_304724_peg_2179 and SEED_fig_6666666_304724_peg_3134) or (SEED_fig_6666666_304724_peg_2669 and SEED_fig_6666666_304724_peg_2670 and SEED_fig_6666666_304724_peg_2671).
- Butyrate (n-C4:0) [periplasm] + H+ [periplasm] ⇌ Butyrate (n-C4:0) [cytosol] + H+ [cytosol]. Butyrate transport via proton symport, reversible (periplasm), encoded by SEED_fig_6666666_304724_peg_2701 or SEED_fig_6666666_304724_peg_312 or SEED_fig_6666666_304724_peg_3913.
- Butyrate (n-C4:0) [periplasm] + Sodium [periplasm] → Butyrate (n-C4:0) [cytosol] + Sodium [cytosol]. Butyrate transport via sodium symport (periplasm), encoded by SEED_fig_6666666_304724_peg_2701 or SEED_fig_6666666_304724_peg_3913.
- ATP [cytosol] + H2O [cytosol] + Calcium [periplasm] → ADP [cytosol] + Calcium [cytosol] + H+ [cytosol] + Phosphate [cytosol]. Calcium transport via ABC system (periplasm) (EC 3.6.3.8), encoded by SEED_fig_6666666_304724_peg_3368 or SEED_fig_6666666_304724_peg_3533.
- Phosphoenolpyruvate [cytosol] + Cellobiose [extracellular space] → Pyruvate [cytosol] + 6pgg c [cytosol]. Cellobiose transport via PEPPyr PTS, encoded by SEED_fig_6666666_304724_peg_1510 and SEED_fig_6666666_304724_peg_2911.
- ATP [cytosol] + H2O [cytosol] + Cys-Gly [periplasm] → ADP [cytosol] + Cys-Gly [cytosol] + H+ [cytosol] + Phosphate [cytosol]. L-Cysteinylglycine (Cys-Gly) transport via ABC system (periplasm), encoded by (SEED_fig_6666666_304724_peg_3793 and SEED_fig_6666666_304724_peg_3794 and SEED_fig_6666666_304724_peg_913) or (SEED_fig_6666666_304724_peg_3790 and SEED_fig_6666666_304724_peg_3793 and SEED_fig_6666666_304724_peg_3794 and SEED_fig_6666666_304724_peg_983) or (SEED_fig_6666666_304724_peg_3790 and SEED_fig_6666666_304724_peg_3792 and SEED_fig_6666666_304724_peg_3793 and SEED_fig_6666666_304724_peg_3794 and SEED_fig_6666666_304724_peg_983).
- Choline [periplasm] + H+ [periplasm] → Choline [cytosol] + H+ [cytosol]. Choline transport via proton symport (periplasm), encoded by SEED_fig_6666666_304724_peg_337.
- Succinate [cytosol] + Citrate [periplasm] → Citrate [cytosol] + Succinate [periplasm]. Citrate transport via succinate antiport (periplasm), encoded by SEED_fig_6666666_304724_peg_1761.
- CO2 [periplasm] ⇌ CO2 [cytosol]. CO2 transporter via diffusion (periplasm), spontaneous (no gene).
- P-Cresol [cytosol] + H+ [periplasm] → H+ [cytosol] + P-Cresol [periplasm]. P-cresol transport out via proton antiport (periplasm), no gene assigned.
- ATP [cytosol] + H2O [cytosol] + L-Carnitine [periplasm] → ADP [cytosol] + L-Carnitine [cytosol] + H+ [cytosol] + Phosphate [cytosol]. L-carnitine transport via ABC system (periplasm), encoded by (SEED_fig_6666666_304724_peg_659 and SEED_fig_6666666_304724_peg_660) or (SEED_fig_6666666_304724_peg_658 and SEED_fig_6666666_304724_peg_659 and SEED_fig_6666666_304724_peg_660).
- L-Carnitine [periplasm] + H+ [periplasm] ⇌ L-Carnitine [cytosol] + H+ [cytosol]. L-carnitine outward transport (H+ antiport), no gene assigned.
- ATP [cytosol] + H2O [cytosol] + D-Carnitine [periplasm] → ADP [cytosol] + D-Carnitine [cytosol] + H+ [cytosol] + Phosphate [cytosol]. D-carnitine transport via ABC system (periplasm), encoded by (SEED_fig_6666666_304724_peg_659 and SEED_fig_6666666_304724_peg_660) or (SEED_fig_6666666_304724_peg_658 and SEED_fig_6666666_304724_peg_659 and SEED_fig_6666666_304724_peg_660).
- D-Carnitine [periplasm] + H+ [periplasm] ⇌ D-Carnitine [cytosol] + H+ [cytosol]. D-carnitine outward transport (H+ antiport), no gene assigned.
- ATP [cytosol] + H2O [cytosol] + Chromate [periplasm] → ADP [cytosol] + H+ [cytosol] + Phosphate [cytosol] + Chromate [cytosol]. Chromate transport via ABC system (periplasm), encoded by SEED_fig_6666666_304724_peg_235.
- ATP [cytosol] + H2O [cytosol] + Crotonobetaine [periplasm] → ADP [cytosol] + Crotonobetaine [cytosol] + H+ [cytosol] + Phosphate [cytosol]. Crotonobetaine transport via ABC system (periplasm), encoded by (SEED_fig_6666666_304724_peg_659 and SEED_fig_6666666_304724_peg_660) or (SEED_fig_6666666_304724_peg_658 and SEED_fig_6666666_304724_peg_659 and SEED_fig_6666666_304724_peg_660).
- Crotonobetaine [periplasm] + H+ [periplasm] ⇌ Crotonobetaine [cytosol] + H+ [cytosol]. Cronobetaine outward transport (H+ antiport), no gene assigned.
- ATP [cytosol] + H2O [cytosol] + Cu2+ [periplasm] → ADP [cytosol] + Cu2+ [cytosol] + H+ [cytosol] + Phosphate [cytosol]. Copper transport via ABC system (periplasm) (EC 3.6.3.4), encoded by SEED_fig_6666666_304724_peg_1639.
- H+ [periplasm] + Deoxyribose [periplasm] ⇌ H+ [cytosol] + Deoxyribose [cytosol]. Deoxy D ribose transport via proton symport periplasm, no gene assigned.
- ATP [cytosol] + H2O [cytosol] + Ethanesulfonate [periplasm] → ADP [cytosol] + Ethanesulfonate [cytosol] + H+ [cytosol] + Phosphate [cytosol]. Ethanesulfonate transport via ABC system (periplasm), encoded by SEED_fig_6666666_304724_peg_2169 or SEED_fig_6666666_304724_peg_2171 or SEED_fig_6666666_304724_peg_2669 or (SEED_fig_6666666_304724_peg_2171 and SEED_fig_6666666_304724_peg_2669) or (SEED_fig_6666666_304724_peg_2669 and SEED_fig_6666666_304724_peg_2671) or (SEED_fig_6666666_304724_peg_2177 and SEED_fig_6666666_304724_peg_2178 and SEED_fig_6666666_304724_peg_2179) or (SEED_fig_6666666_304724_peg_2669 and SEED_fig_6666666_304724_peg_2670 and SEED_fig_6666666_304724_peg_2671).
- Ethanol [periplasm] ⇌ Ethanol [cytosol]. Ethanol reversible transport via diffusion (periplasm), spontaneous (no gene).
- GTP [cytosol] + H2O [cytosol] + Fe3+ [periplasm] → Fe3+ [cytosol] + GDP [cytosol] + H+ [cytosol] + Phosphate [cytosol]. Iron (III) transport via ABC system (GTP) (periplasm), encoded by SEED_fig_6666666_304724_peg_3116.
- ATP [cytosol] + Enterochelin [cytosol] + H2O [cytosol] → ADP [cytosol] + H+ [cytosol] + Phosphate [cytosol] + Enterochelin [periplasm]. Enterochelin transport2 via ABC system periplasm, encoded by SEED_fig_6666666_304724_peg_1827.
- Enterochelin [cytosol] + H+ [periplasm] → H+ [cytosol] + Enterochelin [periplasm]. Enterochelin transport (secretion), encoded by SEED_fig_6666666_304724_peg_890.
- Phosphoenolpyruvate [cytosol] + D-Fructose [periplasm] → D-Fructose 6-phosphate [cytosol] + Pyruvate [cytosol]. Fructose transport via PEP:Pyr PTS (f6p generating) (periplasm), encoded by SEED_fig_6666666_304724_peg_2911 or (SEED_fig_6666666_304724_peg_1510 and SEED_fig_6666666_304724_peg_2911).
- Phosphoenolpyruvate [cytosol] + D-Fructose [periplasm] → D-Fructose 1-phosphate [cytosol] + Pyruvate [cytosol]. D-fructose transport via PEP:Pyr PTS (periplasm), encoded by SEED_fig_6666666_304724_peg_2911 or (SEED_fig_6666666_304724_peg_1510 and SEED_fig_6666666_304724_peg_2911).
- ATP [cytosol] + H2O [cytosol] + Sn-Glycero-3-phosphocholine [periplasm] → ADP [cytosol] + Sn-Glycero-3-phosphocholine [cytosol] + H+ [cytosol] + Phosphate [cytosol]. Sn-glycerol-3-phosphocholine transport via ABC system (periplasm), encoded by SEED_fig_6666666_304724_peg_207.
- ATP [cytosol] + H2O [cytosol] + Sn-Glycero-3-phosphoethanolamine [periplasm] → ADP [cytosol] + Sn-Glycero-3-phosphoethanolamine [cytosol] + H+ [cytosol] + Phosphate [cytosol]. Sn-glycerol-3-phosphoethanolamine transport via ABC system (periplasm), encoded by SEED_fig_6666666_304724_peg_207.
- ATP [cytosol] + H2O [cytosol] + Glycerophosphoglycerol [periplasm] → ADP [cytosol] + Glycerophosphoglycerol [cytosol] + H+ [cytosol] + Phosphate [cytosol]. Sn-glycerol-3-phosphoglycerol transport via ABC system (periplasm), encoded by SEED_fig_6666666_304724_peg_207.
- ATP [cytosol] + H2O [cytosol] + Sn-Glycero-3-phospho-1-inositol [periplasm] → ADP [cytosol] + Sn-Glycero-3-phospho-1-inositol [cytosol] + H+ [cytosol] + Phosphate [cytosol]. Sn-glycerol-3-phosphoethanolamine transport via ABC system (periplasm), encoded by SEED_fig_6666666_304724_peg_207.
- ATP [cytosol] + H2O [cytosol] + Glycerophosphoserine [periplasm] → ADP [cytosol] + Glycerophosphoserine [cytosol] + H+ [cytosol] + Phosphate [cytosol]. Sn-glycerol-3-phosphoserine transport via ABC system (periplasm), encoded by SEED_fig_6666666_304724_peg_207.
- ATP [cytosol] + H2O [cytosol] + D-Galactose [periplasm] → ADP [cytosol] + D-Galactose [cytosol] + H+ [cytosol] + Phosphate [cytosol]. D-galactose transport via ABC system (periplasm) (EC 3.6.3.17), encoded by SEED_fig_6666666_304724_peg_3006.
- ATP [cytosol] + H2O [cytosol] + D-Glucose [periplasm] → ADP [cytosol] + D-Glucose [cytosol] + H+ [cytosol] + Phosphate [cytosol]. D-glucose transport via ABC system (periplasm) (EC 3.6.3.17), encoded by SEED_fig_6666666_304724_peg_207 or SEED_fig_6666666_304724_peg_3006.
- Phosphoenolpyruvate [cytosol] + D-Glucose [periplasm] → D-Glucose 6-phosphate [cytosol] + Pyruvate [cytosol]. D-glucose transport via PEP:Pyr PTS (periplasm), encoded by SEED_fig_6666666_304724_peg_2911 or (SEED_fig_6666666_304724_peg_1510 and SEED_fig_6666666_304724_peg_2911).
- ATP [cytosol] + H2O [cytosol] + L-Glutamine [periplasm] → ADP [cytosol] + L-Glutamine [cytosol] + H+ [cytosol] + Phosphate [cytosol]. L-glutamine transport via ABC system (periplasm) (EC 3.6.3.21), encoded by SEED_fig_6666666_304724_peg_3559 or (SEED_fig_6666666_304724_peg_1333 and SEED_fig_6666666_304724_peg_1334) or (SEED_fig_6666666_304724_peg_1334 and SEED_fig_6666666_304724_peg_1362) or (SEED_fig_6666666_304724_peg_1334 and SEED_fig_6666666_304724_peg_2215) or (SEED_fig_6666666_304724_peg_1360 and SEED_fig_6666666_304724_peg_2215).
- ATP [cytosol] + H2O [cytosol] + L-Glutamate [periplasm] → ADP [cytosol] + L-Glutamate [cytosol] + H+ [cytosol] + Phosphate [cytosol]. L-glutamate transport via ABC system (periplasm) (EC 3.6.3.21), encoded by SEED_fig_6666666_304724_peg_1334 or SEED_fig_6666666_304724_peg_1340 or (SEED_fig_6666666_304724_peg_1332 and SEED_fig_6666666_304724_peg_1340) or (SEED_fig_6666666_304724_peg_1447 and SEED_fig_6666666_304724_peg_1448 and SEED_fig_6666666_304724_peg_1449 and SEED_fig_6666666_304724_peg_1450).
- L-Glutamate [periplasm] + H+ [periplasm] ⇌ L-Glutamate [cytosol] + H+ [cytosol]. L-glutamate transport via proton symport, reversible (periplasm), encoded by SEED_fig_6666666_304724_peg_747 or (SEED_fig_6666666_304724_peg_1331 and SEED_fig_6666666_304724_peg_3446 and SEED_fig_6666666_304724_peg_385).
- ATP [cytosol] + H2O [cytosol] + Glycine betaine [periplasm] → ADP [cytosol] + Glycine betaine [cytosol] + H+ [cytosol] + Phosphate [cytosol]. Glycine betaine transport via ABC system (periplasm), encoded by SEED_fig_6666666_304724_peg_667 and SEED_fig_6666666_304724_peg_668 and SEED_fig_6666666_304724_peg_669.
- ATP [cytosol] + H2O [cytosol] + Glycerol 2-phosphate [periplasm] → ADP [cytosol] + Glycerol 2-phosphate [cytosol] + H+ [cytosol] + Phosphate [cytosol]. Sn-Glycerol 2-phosphate transport via ABC system (periplasm), encoded by SEED_fig_6666666_304724_peg_207.
- ATP [cytosol] + H2O [cytosol] + Glycerol 3-phosphate [periplasm] → ADP [cytosol] + Glycerol 3-phosphate [cytosol] + H+ [cytosol] + Phosphate [cytosol]. Sn-Glycerol 3-phosphate transport via ABC system (periplasm) (EC 3.6.3.20), encoded by SEED_fig_6666666_304724_peg_207.
- Glycolate [periplasm] + Sodium [periplasm] → Glycolate [cytosol] + Sodium [cytosol]. Glycolate transport via sodium symport (periplasm), encoded by SEED_fig_6666666_304724_peg_2701.
- Glycerol [cytosol] ⇌ Glycerol [periplasm]. Glycerol transport via channel (periplasm), spontaneous (no gene).
- Guanine [periplasm] ⇌ Guanine [cytosol]. Guanine transport via diffusion (periplasm), encoded by SEED_fig_6666666_304724_peg_1441.
- Sodium [periplasm] + Bicarbonate [periplasm] → Bicarbonate [cytosol] + Sodium [cytosol]. Bicarbonate transport (Na/HCO3 cotransport periplasme), encoded by SEED_fig_6666666_304724_peg_1671.
- H2O [periplasm] ⇌ H2O [cytosol]. H2O transport via diffusion (periplasm), spontaneous (no gene).
- H2 [periplasm] ⇌ H2 [cytosol]. Hydrogen transport diffusion (periplasm), spontaneous (no gene).
- 3-hydroxycinnamic acid [periplasm] + H+ [periplasm] ⇌ 3-hydroxycinnamic acid [cytosol] + H+ [cytosol]. 3-hydroxycinnamic acid transport via proton symport, reversible (periplasm), encoded by SEED_fig_6666666_304724_peg_1230.
- H+ [periplasm] + Hexanoate (n-C6:0) [periplasm] ⇌ H+ [cytosol] + Hexanoate (n-C6:0) [cytosol]. Hexanoate transport via proton symport, reversible (periplasm), encoded by SEED_fig_6666666_304724_peg_312.
- ATP [cytosol] + H2O [cytosol] + L-Histidine [periplasm] → ADP [cytosol] + H+ [cytosol] + L-Histidine [cytosol] + Phosphate [cytosol]. L-histidine transport via ABC system (periplasm) (EC 3.6.3.21), encoded by SEED_fig_6666666_304724_peg_1340 or SEED_fig_6666666_304724_peg_3559 or (SEED_fig_6666666_304724_peg_1333 and SEED_fig_6666666_304724_peg_1334) or (SEED_fig_6666666_304724_peg_1447 and SEED_fig_6666666_304724_peg_1448 and SEED_fig_6666666_304724_peg_1449 and SEED_fig_6666666_304724_peg_1450).
- H+ [periplasm] + L-Histidine [periplasm] ⇌ H+ [cytosol] + L-Histidine [cytosol]. L-histidine reversible transport via proton symport (periplasm), no gene assigned.
- 3-(3-hydroxy-phenyl)propionate [periplasm] + H+ [periplasm] ⇌ 3-(3-hydroxy-phenyl)propionate [cytosol] + H+ [cytosol]. 3-(3-hydroxyphenyl)propionate transport via proton symport, reversible (periplasm), encoded by SEED_fig_6666666_304724_peg_1230.
- ATP [cytosol] + H2O [cytosol] + L-Isoleucine [periplasm] → ADP [cytosol] + H+ [cytosol] + L-Isoleucine [cytosol] + Phosphate [cytosol]. L-isoleucine transport via ABC system (periplasm), encoded by (SEED_fig_6666666_304724_peg_2691 and SEED_fig_6666666_304724_peg_3559 and SEED_fig_6666666_304724_peg_3697) or (SEED_fig_6666666_304724_peg_3095 and SEED_fig_6666666_304724_peg_3098 and SEED_fig_6666666_304724_peg_3099) or (SEED_fig_6666666_304724_peg_3558 and SEED_fig_6666666_304724_peg_3696 and SEED_fig_6666666_304724_peg_3700) or (SEED_fig_6666666_304724_peg_1447 and SEED_fig_6666666_304724_peg_1448 and SEED_fig_6666666_304724_peg_1449 and SEED_fig_6666666_304724_peg_1450) or (SEED_fig_6666666_304724_peg_3095 and SEED_fig_6666666_304724_peg_3096 and SEED_fig_6666666_304724_peg_3098 and SEED_fig_6666666_304724_peg_3099) or (SEED_fig_6666666_304724_peg_3095 and SEED_fig_6666666_304724_peg_3097 and SEED_fig_6666666_304724_peg_3098 and SEED_fig_6666666_304724_peg_3099) or (SEED_fig_6666666_304724_peg_3096 and SEED_fig_6666666_304724_peg_3097 and SEED_fig_6666666_304724_peg_3098 and SEED_fig_6666666_304724_peg_3099) or (SEED_fig_6666666_304724_peg_3095 and SEED_fig_6666666_304724_peg_3096 and SEED_fig_6666666_304724_peg_3097 and SEED_fig_6666666_304724_peg_3098 and SEED_fig_6666666_304724_peg_3099).
- ATP [cytosol] + H2O [cytosol] + Isethionic acid [periplasm] → ADP [cytosol] + H+ [cytosol] + Isethionic acid [cytosol] + Phosphate [cytosol]. Isethionate transport via ABC system (periplasm), encoded by SEED_fig_6666666_304724_peg_2169 or SEED_fig_6666666_304724_peg_2171 or SEED_fig_6666666_304724_peg_2178 or SEED_fig_6666666_304724_peg_2669 or (SEED_fig_6666666_304724_peg_2171 and SEED_fig_6666666_304724_peg_2669) or (SEED_fig_6666666_304724_peg_2178 and SEED_fig_6666666_304724_peg_2179) or (SEED_fig_6666666_304724_peg_2178 and SEED_fig_6666666_304724_peg_3134) or (SEED_fig_6666666_304724_peg_2669 and SEED_fig_6666666_304724_peg_2671) or (SEED_fig_6666666_304724_peg_2177 and SEED_fig_6666666_304724_peg_2178 and SEED_fig_6666666_304724_peg_2179) or (SEED_fig_6666666_304724_peg_2178 and SEED_fig_6666666_304724_peg_2179 and SEED_fig_6666666_304724_peg_3134) or (SEED_fig_6666666_304724_peg_2669 and SEED_fig_6666666_304724_peg_2670 and SEED_fig_6666666_304724_peg_2671).
- ATP [cytosol] + H2O [cytosol] + KDO(2)-lipid IV(A) [cytosol] → ADP [cytosol] + H+ [cytosol] + Phosphate [cytosol] + KDO(2)-lipid IV(A) [periplasm]. KDO(2)-lipid IV A transport via ABC system (periplasm), encoded by SEED_fig_6666666_304724_peg_1606 or SEED_fig_6666666_304724_peg_1826 or SEED_fig_6666666_304724_peg_2550 or SEED_fig_6666666_304724_peg_3526.
- Lactose [cytosol] + H+ [periplasm] → H+ [cytosol] + Lactose [periplasm]. Lactose transport via proton aniport (periplasm), encoded by SEED_fig_6666666_304724_peg_1895 or SEED_fig_6666666_304724_peg_2659.
- ATP [cytosol] + H2O [cytosol] + L-Cysteate [periplasm] → ADP [cytosol] + H+ [cytosol] + Phosphate [cytosol] + L-Cysteate [cytosol]. L-cysteate transport via ABC system (periplasm), encoded by SEED_fig_6666666_304724_peg_2169 or (SEED_fig_6666666_304724_peg_2669 and SEED_fig_6666666_304724_peg_2670 and SEED_fig_6666666_304724_peg_2671).
- ATP [cytosol] + H2O [cytosol] + L-Leucine [periplasm] → ADP [cytosol] + H+ [cytosol] + L-Leucine [cytosol] + Phosphate [cytosol]. L-leucine transport via ABC system (periplasm), encoded by SEED_fig_6666666_304724_peg_3559 or (SEED_fig_6666666_304724_peg_2691 and SEED_fig_6666666_304724_peg_3559 and SEED_fig_6666666_304724_peg_3697) or (SEED_fig_6666666_304724_peg_3095 and SEED_fig_6666666_304724_peg_3098 and SEED_fig_6666666_304724_peg_3099) or (SEED_fig_6666666_304724_peg_3558 and SEED_fig_6666666_304724_peg_3696 and SEED_fig_6666666_304724_peg_3700) or (SEED_fig_6666666_304724_peg_1447 and SEED_fig_6666666_304724_peg_1448 and SEED_fig_6666666_304724_peg_1449 and SEED_fig_6666666_304724_peg_1450) or (SEED_fig_6666666_304724_peg_3095 and SEED_fig_6666666_304724_peg_3096 and SEED_fig_6666666_304724_peg_3098 and SEED_fig_6666666_304724_peg_3099) or (SEED_fig_6666666_304724_peg_3095 and SEED_fig_6666666_304724_peg_3097 and SEED_fig_6666666_304724_peg_3098 and SEED_fig_6666666_304724_peg_3099) or (SEED_fig_6666666_304724_peg_3096 and SEED_fig_6666666_304724_peg_3097 and SEED_fig_6666666_304724_peg_3098 and SEED_fig_6666666_304724_peg_3099) or (SEED_fig_6666666_304724_peg_3095 and SEED_fig_6666666_304724_peg_3096 and SEED_fig_6666666_304724_peg_3097 and SEED_fig_6666666_304724_peg_3098 and SEED_fig_6666666_304724_peg_3099).
- ATP [cytosol] + H2O [cytosol] + Maltose [periplasm] → ADP [cytosol] + H+ [cytosol] + Maltose [cytosol] + Phosphate [cytosol]. Maltose transport via ABC system (periplasm) (EC 3.6.3.19), encoded by SEED_fig_6666666_304724_peg_207.
- ATP [cytosol] + H2O [cytosol] + Maltohexaose [periplasm] → ADP [cytosol] + H+ [cytosol] + Maltohexaose [cytosol] + Phosphate [cytosol]. Maltohexaose transport via ABC system (periplasm), encoded by SEED_fig_6666666_304724_peg_207.
- Phosphoenolpyruvate [cytosol] + Maltose [periplasm] → Maltose 6'-phosphate [cytosol] + Pyruvate [cytosol]. Maltose transport via PEP:Pyr PTS (periplasm), encoded by SEED_fig_6666666_304724_peg_2911 or (SEED_fig_6666666_304724_peg_1510 and SEED_fig_6666666_304724_peg_2911).
- Methanol [periplasm] ⇌ Methanol [cytosol]. Methanol reversible transport via diffusion (periplasm), spontaneous (no gene).
- ATP [cytosol] + H2O [cytosol] + L-Methionine [periplasm] → ADP [cytosol] + H+ [cytosol] + L-Methionine [cytosol] + Phosphate [cytosol]. L-methionine transport via ABC system (periplasm), encoded by SEED_fig_6666666_304724_peg_2068 or (SEED_fig_6666666_304724_peg_1447 and SEED_fig_6666666_304724_peg_1448 and SEED_fig_6666666_304724_peg_1449 and SEED_fig_6666666_304724_peg_1450).
- ATP [cytosol] + H2O [cytosol] + Methanesulfonate [periplasm] → ADP [cytosol] + H+ [cytosol] + Methanesulfonate [cytosol] + Phosphate [cytosol]. Methanesulfonate transport via ABC system (periplasm), encoded by SEED_fig_6666666_304724_peg_2169 or SEED_fig_6666666_304724_peg_2171 or SEED_fig_6666666_304724_peg_2669 or (SEED_fig_6666666_304724_peg_2171 and SEED_fig_6666666_304724_peg_2669) or (SEED_fig_6666666_304724_peg_2669 and SEED_fig_6666666_304724_peg_2671) or (SEED_fig_6666666_304724_peg_2177 and SEED_fig_6666666_304724_peg_2178 and SEED_fig_6666666_304724_peg_2179) or (SEED_fig_6666666_304724_peg_2669 and SEED_fig_6666666_304724_peg_2670 and SEED_fig_6666666_304724_peg_2671).
- NMN [periplasm] → NMN [cytosol]. NMN permease (periplasm), encoded by SEED_fig_6666666_304724_peg_2165.
- ATP [cytosol] + H2O [cytosol] + Nitrate [periplasm] → ADP [cytosol] + H+ [cytosol] + Nitrate [cytosol] + Phosphate [cytosol]. Nitrate transport via ABC system (periplasm) (EC 3.6.3.26), encoded by SEED_fig_6666666_304724_peg_2721.
- ATP [cytosol] + H2O [cytosol] + Ornithine [periplasm] → ADP [cytosol] + H+ [cytosol] + Ornithine [cytosol] + Phosphate [cytosol]. Ornithine transport via ABC system (periplasm) (EC 3.6.3.21), encoded by SEED_fig_6666666_304724_peg_1340 or (SEED_fig_6666666_304724_peg_1339 and SEED_fig_6666666_304724_peg_1340 and SEED_fig_6666666_304724_peg_2054).
- Formate [cytosol] + Oxalate [periplasm] ⇌ Oxalate [cytosol] + Formate [periplasm]. Oxalate:Formate antiporter (periplasm), no gene assigned.
- ATP [cytosol] + H2O [cytosol] + 1,2-didodecanoyl-sn-glycerol 3-phosphate [cytosol] → ADP [cytosol] + H+ [cytosol] + Phosphate [cytosol] + 1,2-didodecanoyl-sn-glycerol 3-phosphate [periplasm]. Phosphatidate transport via ABC system (n-C12:0, periplasm), encoded by SEED_fig_6666666_304724_peg_1606 or SEED_fig_6666666_304724_peg_1826 or SEED_fig_6666666_304724_peg_2550 or SEED_fig_6666666_304724_peg_3526.
- ATP [cytosol] + H2O [cytosol] + 1,2-ditetradecanoyl-sn-glycerol 3-phosphate [cytosol] → ADP [cytosol] + H+ [cytosol] + Phosphate [cytosol] + 1,2-ditetradecanoyl-sn-glycerol 3-phosphate [periplasm]. Phosphatidate transport via ABC system (n-C14:0, periplasm), encoded by SEED_fig_6666666_304724_peg_1606 or SEED_fig_6666666_304724_peg_1826 or SEED_fig_6666666_304724_peg_2550 or SEED_fig_6666666_304724_peg_3526.
- ATP [cytosol] + H2O [cytosol] + 1,2-ditetradec-7-enoyl-sn-glycerol 3-phosphate [cytosol] → ADP [cytosol] + H+ [cytosol] + Phosphate [cytosol] + 1,2-ditetradec-7-enoyl-sn-glycerol 3-phosphate [periplasm]. Phosphatidate transport via ABC system (n-C14:1, periplasm), encoded by SEED_fig_6666666_304724_peg_1606 or SEED_fig_6666666_304724_peg_1826 or SEED_fig_6666666_304724_peg_2550 or SEED_fig_6666666_304724_peg_3526.